Cell wall biosynthesis in Mycoplasma pneumoniae FH
Subsystem of AGORA2 Mycoplasma pneumoniae FH, a genome-scale metabolic model of Mycoplasma pneumoniae FH, version 2.01. It holds 4 reactions and 5 genes.
Reactions are grouped by the subsystem they have in other AGORA2 strains.

- ATP + L-lysine + UDP-N-acetylmuramoyl-L-alanyl-D-glutamate <=> ADP + H+ + phosphate + UDP-N-acetylmuramoyl-L-alanyl-alpha-D-glutamyl-L-lysine in the cytoplasm. UDP-N-acetylmuramoyl-L-alanyl-D-glutamate:L-lysine ligase, encoded by F539_RS01960 or EXC43_RS01970 [WP_010874704.1].
- Glycerol 3-phosphate + fa6coa,Iso-C16:0 CoA Isohexadecanoyl-CoA <=> 1-hexadecanoyl-sn-glycerol 3-phosphate + CoA in the cytoplasm. Hexadecanoyl(palmitoyl)-glycerol-3-phosphate O-acyltransferase, encoded by plsY [WP_010874706.1] or (F539_RS01970 and F539_RS03105).
- Glycerol 3-phosphate + Stearoyl-CoA (n-C18:0CoA) => 1-octadecanoyl-sn-glycerol 3-phosphate + CoA in the cytoplasm. Stearoyl-glycerol-3-phosphate O-acyltransferase, encoded by plsY [WP_010874706.1] or (F539_RS03105 and F539_RS01970).
- Glycerol 3-phosphate + Tetradecanoyl-CoA (n-C14:0CoA) <=> 1-tetradecanoyl-sn-glycerol 3-phosphate + CoA in the cytoplasm. Tetradecanoyl-CoA(myristoyl)-glycerol-3-phosphate O-acyltransferase, encoded by plsY [WP_010874706.1] or (F539_RS01970 and F539_RS03105).

Genes: F539_RS01960, EXC43_RS01970, plsY, F539_RS01970, F539_RS03105